azospira_genomic (mishakula-group/community_sampling): ubiquinol-8 biosynthesis (prokaryotic)
Organism: an organism or community that the file does not name
6 reactions and 1 gene.
The model file names no subsystems; reactions are grouped by the subsystem or pathway that their identifiers have in BiGG, VMH, KEGG or MetaCyc, so a group may be only a fragment of its pathway.

reaction | equation | compartment | EC | gene rule | PMID
S-adenosyl-L-methionine:3-(all-trans-octaprenyl)benzene-1,2-diol 2-O-methyltransferase | S-Adenosyl-L-methionine0 [oryzae_c] + 2-Octaprenyl-6-hydroxyphenol0 [oryzae_c] + 0.01 oryzae_OHPHM_oryzae_c upper bound [fraction_reaction] <-> H+0 [oryzae_c] + S-Adenosyl-homocysteine0 [oryzae_c] + 2-Octaprenyl-6-methoxyphenol0 [oryzae_c] + 0.01 oryzae_OHPHM_oryzae_c lower bound [fraction_reaction] | several | 2.1.1.222 | oryzae_NC_016616_1_2044329_2043634 | -
S-adenosyl-L-methionine:2-nonaprenyl-3-methyl-5-hydroxy-6-methoxy-1,4-benzoquinone 3-O-methyltransferase | S-Adenosyl-L-methionine0 [oryzae_c] + 3-Demethylubiquinone-90 [oryzae_c] + 0.01 oryzae_rxn05003_oryzae_c0_oryzae_c upper bound [fraction_reaction] <-> S-Adenosyl-homocysteine0 [oryzae_c] + Ubiquinone-90 [oryzae_c] + 0.01 oryzae_rxn05003_oryzae_c0_oryzae_c lower bound [fraction_reaction] | several | 2.1.1.64 | oryzae_NC_016616_1_2044329_2043634 | -
5-demethylubiquinone-8 methyltransferase | S-Adenosyl-L-methionine0 [oryzae_c] + 2-Octaprenyl-3-methyl-5-hydroxy-6-methoxy-1,4-benzoquinol0 [oryzae_c] + 0.01 oryzae_DMQMT_oryzae_c upper bound [fraction_reaction] <-> H+0 [oryzae_c] + S-Adenosyl-homocysteine0 [oryzae_c] + Ubiquinol-80 [oryzae_c] + 0.01 oryzae_DMQMT_oryzae_c lower bound [fraction_reaction] | several | 2.1.1.64 | oryzae_NC_016616_1_2044329_2043634 | -
R05614 | S-Adenosyl-L-methionine0 [oryzae_c] + 2-Octaprenyl-3-methyl-5-hydroxy-6-methoxy-1,4-benzoquinone0 [oryzae_c] + 0.01 oryzae_rxn11946_oryzae_c0_oryzae_c upper bound [fraction_reaction] <-> H+0 [oryzae_c] + S-Adenosyl-homocysteine0 [oryzae_c] + Ubiquinone-80 [oryzae_c] + 0.01 oryzae_rxn11946_oryzae_c0_oryzae_c lower bound [fraction_reaction] | several | 2.1.1.64 | oryzae_NC_016616_1_2044329_2043634 | -
S-adenosyl-L-methionine:3-polyprenylcatechol 1-O-methyltransferase | S-Adenosyl-L-methionine0 [oryzae_c] + 3-Polyprenylcatechol0 [oryzae_c] + 0.01 oryzae_rxn14029_oryzae_c0_oryzae_c upper bound [fraction_reaction] <-> H+0 [oryzae_c] + S-Adenosyl-homocysteine0 [oryzae_c] + 2-Polyprenyl-6-methoxyphenol0 [oryzae_c] + 0.01 oryzae_rxn14029_oryzae_c0_oryzae_c lower bound [fraction_reaction] | several | 2.1.1.222 | oryzae_NC_016616_1_2044329_2043634 | -
R08781 | S-Adenosyl-L-methionine0 [oryzae_c] + 2-Polyprenyl-3-methyl-5-hydroxy-6-methoxy-1,4-benzoquinone0 [oryzae_c] + 0.01 oryzae_rxn15785_oryzae_c0_oryzae_c upper bound [fraction_reaction] <-> H+0 [oryzae_c] + S-Adenosyl-homocysteine0 [oryzae_c] + Q0 [oryzae_c] + 0.01 oryzae_rxn15785_oryzae_c0_oryzae_c lower bound [fraction_reaction] | several | 2.1.1.64 | oryzae_NC_016616_1_2044329_2043634 | -